AGORA2 Alistipes onderdonkii DSM 19147: NAD metabolism
Organism: Alistipes onderdonkii DSM 19147
17 reactions and 16 genes.

1. L-aspartate oxidase (ASPO1), EC 1.4.3.16
   L-aspartate + H2O + O2 => Hydrogen peroxide + Ammonium + Oxaloacetate  (cytosol)
   Genes: g.29550.CDS.2199

2. L-aspartate oxidase (ASPO6), EC 1.4.3.16
   L-aspartate + O2 => Hydrogen peroxide + H+ + Iminoaspartate  (cytosol)
   Genes: 1120974.3.2854.peg

3. quinolinate synthase (QULNS), EC 4.1.99.-
   Dihydroxyacetone phosphate + Iminoaspartate => 2 H2O + phosphate + quinolinate(2-)  (cytosol)
   Genes: 1120974.3.2140.peg

4. Nicotinate-Nucleotide Diphosphorylase (Carboxylating) (NNDPR), EC 2.4.2.19
   2 H+ + 5-Phospho-alpha-D-ribose 1-diphosphate + quinolinate(2-) => CO2 + Nicotinate D-ribonucleotide + Diphosphate  (cytosol)
   Genes: 1120974.3.2447.peg

5. Nicotinate-Nucleotide Adenylyltransferase (NNATr), EC 2.7.7.1, 2.7.7.18
   ATP + H+ + Nicotinate D-ribonucleotide => Deamino-NAD+ + Diphosphate  (cytosol)
   Genes: 1120974.3.1760_4.peg

6. NAD synthase (nh3) (NADS1), EC 6.3.1.5, 6.3.5.1
   ATP + Deamino-NAD+ + Ammonium => AMP + H+ + NAD+ + Diphosphate  (cytosol)
   Genes: 1120974.3.2460.peg or 1120974.3.3256.peg

7. NAD Synthase (Glutamine-Hydrolysing) (NADS2), EC 6.3.5.1
   ATP + Deamino-NAD+ + L-glutamine + H2O => AMP + L-glutamate + H+ + NAD+ + Diphosphate  (cytosol)
   Genes: g.29550.CDS.3129 or g.29550.CDS.2198

8. Nicotinate-nucleotide dimethylbenzimidazole phosphoribosyltransferase (NNDMBRT), EC 2.4.2.21
   5,6-Dimethylbenzimidazole + Nicotinate D-ribonucleotide => N1-(5-Phospho-alpha-D-ribosyl)-5,6-dimethylbenzimidazole + H+ + Nicotinate  (cytosol)

9. nucleotide phosphatase (NP1_r), EC 2.4.2.1
   H+ + Nicotinate + alpha-D-Ribose 1-phosphate <=> Nicotinate D-ribonucleoside + phosphate  (cytosol)
   Genes: g.29550.CDS.1236 or g.29550.CDS.2572

10. Nicotinate D-Ribonucleoside Kinase (NICRNS), EC 2.7.1.173
   ATP + Nicotinate D-ribonucleoside => ADP + H+ + Nicotinate D-ribonucleotide  (cytosol)

11. Nicotinate D-Ribonucleotide Phosphohydrolase (NT5C), EC 3.1.3.-, 3.1.3.5
   H2O + Nicotinate D-ribonucleotide => Nicotinate D-ribonucleoside + phosphate  (cytosol)
   Genes: g.29550.CDS.1307

12. L-aspartate oxidase (ASPO7), EC 1.4.3.16
   L-aspartate + FMN => Reduced FMN + H+ + Iminoaspartate  (cytosol)
   Genes: 1120974.3.peg.2854

13. NAD Kinase (NADK), EC 2.7.1.23
   ATP + NAD+ => ADP + H+ + NADP+  (cytosol)
   Genes: g.29550.CDS.1222

14. NAD kinase (dTTP) (NADK2), EC 2.7.1.23
   dTTP + NAD+ => dTDP + H+ + NADP+  (cytosol)
   Genes: g.29550.CDS.1222

15. nicotinamide-nucleotide adenylyltransferase (NMNAT), EC 2.7.7.1, 2.7.7.18
   ATP + H+ + NMN => NAD+ + Diphosphate  (cytosol)
   Genes: g.29550.CDS.1139

16. NMN phosphatase (NMNPH), EC 3.1.3.2
   ADP + H+ + NMN => ATP + N-Ribosylnicotinamide  (cytosol)
   Genes: g.29550.CDS.1649

17. Purine-Nucleoside Phosphorylase (PNP), EC 2.4.2.-, 2.4.2.1
   phosphate + N-Ribosylnicotinamide <=> H+ + Nicotinamide + alpha-D-Ribose 1-phosphate  (cytosol)
   Genes: g.29550.CDS.1236 or g.29550.CDS.2572

Genes: g.29550.CDS.2199, 1120974.3.2854.peg, 1120974.3.peg.2854, g.29550.CDS.1222, 1120974.3.2460.peg, 1120974.3.3256.peg, g.29550.CDS.3129, g.29550.CDS.2198, g.29550.CDS.1139, g.29550.CDS.1649, 1120974.3.1760_4.peg, 1120974.3.2447.peg, g.29550.CDS.1236, g.29550.CDS.2572, g.29550.CDS.1307, 1120974.3.2140.peg